One subsystem of SRR9275455.asm1 (Gibbons-Lab/2021_microbiome_course_data), a genome-scale metabolic model of an organism or community that the file does not name: 13 reactions and 8 genes.
The model file names no subsystems; reactions are grouped by the subsystem or pathway that their identifiers have in BiGG, VMH, KEGG or MetaCyc, so a group may be only a fragment of its pathway.

1. N-acetylglucosamine kinase, EC 2.7.1.59
   N-Acetyl-D-glucosamine + ATP -> N-Acetyl-D-glucosamine 6-phosphate + ADP + H+  (cytosol)

2. D-alanine-D-alanine dipeptidase, EC 3.4.13.22
   D-Alanyl-D-alanine + H2O -> 2 D-Alanine  (cytosol)
   Genes: k141_62_5

3. L-alanyl-gamma-L-glutamate peptidase, EC 3.4.13.18
   L-alanine-L-glutamate + H2O -> L-Alanine + L-Glutamate  (cytosol)

4. Murein D,D-endopeptidase (murein3px4p) (periplasm)
   H2O + Two disacharide linked murein units, tripeptide crosslinked tetrapeptide (A2pm->D-ala) (middle of chain) -> Two linked disacharide tetrapeptide and tripeptide murein units (uncrosslinked, middle of chain)  (periplasm)

5. Murein lytic transglycosylase (murein4p3p) (periplasm)
   Two linked disacharide tetrapeptide and tripeptide murein units (uncrosslinked, middle of chain) -> N-Acetyl-D-glucosamine(anhydrous)N-Acetylmuramyl-tripeptide + N-Acetyl-D-glucosamine(anhydrous)N-Acetylmuramyl-tetrapeptide  (periplasm)

6. N-Acetyl-D-glucosamine(anhydrous)N-Acetylmuramyl-tripeptide amidase (periplasm)
   N-Acetyl-D-glucosamine(anhydrous)N-Acetylmuramyl-tripeptide + H2O -> L-alanine-D-glutamate-meso-2,6-diaminoheptanedioate + N-Acetyl-D-glucosamine(anhydrous)N-Acetylmuramic acid  (periplasm)

7. Tripeptide (LalaDgluMdap) transport via ABC system (periplasm)
   L-alanine-D-glutamate-meso-2,6-diaminoheptanedioate [periplasm] + ATP [cytosol] + H2O [cytosol] -> L-alanine-D-glutamate-meso-2,6-diaminoheptanedioate [cytosol] + ADP [cytosol] + H+ [cytosol] + Phosphate [cytosol]
   Genes: k141_63_153 or (k141_15_5 and k141_20_50 and k141_20_53) or (k141_15_5 and k141_20_50 and k141_63_153) or (k141_15_5 and k141_63_115 and k141_63_153) or (k141_20_49 and k141_20_50 and k141_63_153)

8. UDP-N-acetylmuramate:L-alanyl-gamma-D-glutamyl-meso-diaminopimelate ligase
   L-alanine-D-glutamate-meso-2,6-diaminoheptanedioate + ATP + UDP-N-acetylmuramate -> ADP + H+ + Phosphate + UDP-N-acetylmuramoyl-L-alanyl-D-gamma-glutamyl-meso-2,6-diaminopimelate  (cytosol)
   Genes: k141_4_12

9. N-Acetyl-D-glucosamine(anhydrous)N-Acetylmuramyl-tetrapeptide amidase (periplasm)
   N-Acetyl-D-glucosamine(anhydrous)N-Acetylmuramyl-tetrapeptide + H2O -> L-alanine-D-glutamate-meso-2,6-diaminoheptanedioate-D-alanine + N-Acetyl-D-glucosamine(anhydrous)N-Acetylmuramic acid  (periplasm)

10. Tetrapeptide (LalaDgluMdapDala) transport via ABC system (periplasm)
   L-alanine-D-glutamate-meso-2,6-diaminoheptanedioate-D-alanine [periplasm] + ATP [cytosol] + H2O [cytosol] -> L-alanine-D-glutamate-meso-2,6-diaminoheptanedioate-D-alanine [cytosol] + ADP [cytosol] + H+ [cytosol] + Phosphate [cytosol]
   Genes: k141_63_153 or (k141_20_50 and k141_63_153) or (k141_20_49 and k141_20_50 and k141_20_53) or (k141_20_49 and k141_20_50 and k141_63_153) or (k141_20_49 and k141_63_115 and k141_63_153)

11. UDP-N-acetylmuramate:L-alanyl-gamma-D-glutamyl-meso-diaminopimelate-D-alanine ligase
   L-alanine-D-glutamate-meso-2,6-diaminoheptanedioate-D-alanine + ATP + UDP-N-acetylmuramate -> ADP + H+ + Phosphate + UDP-N-acetylmuramoyl-L-alanyl-D-gamma-glutamyl-meso-2,6-diaminopimelate-D-alanine  (cytosol)
   Genes: k141_4_12

12. UDP-N-acetylmuramoyl-L-alanyl-D-gamma-glutamyl-meso-2,6-diaminopimelate-D-alanine L,D-carboxypeptidase
   H2O + UDP-N-acetylmuramoyl-L-alanyl-D-gamma-glutamyl-meso-2,6-diaminopimelate-D-alanine -> D-Alanine + UDP-N-acetylmuramoyl-L-alanyl-D-gamma-glutamyl-meso-2,6-diaminopimelate  (cytosol)

13. Murein L,D-endopeptidase (murein5px3p) (periplasm)
   H2O + Two disacharide linked murein units, pentapeptide corsslinked tripeptide (A2pm->A2pm) (middle of chain) -> Two linked disacharide pentapeptide and tripeptide murein units (uncrosslinked, middle of chain)  (periplasm)

Genes: k141_63_153, k141_15_5, k141_20_50, k141_20_53, k141_63_115, k141_20_49, k141_62_5, k141_4_12

Subsystem: Murein Recycling